AGORA2 Enterococcus faecium 841V03: Inositol phosphate metabolism
Organism: Enterococcus faecium 841V03
3 reactions and 1 gene.

1. Myo-Inositol 1-Phosphatase (MI1PP), EC 3.1.3.25
   H2O + 1D-myo-inositol 1-phosphate(2-) → myo-inositol + phosphate  (cytosol)
   Genes: SEU_RS10865
   Rhea 27673; KEGG R01185; MetaNetX MNXR101570

2. Myo-Inositol 3-Phosphatase (MI3PP), EC 3.1.3.25
   H2O + 1D-myo-inositol 3-phosphate(2-) → myo-inositol + phosphate  (cytosol)
   Genes: SEU_RS10865
   Rhea 30742; KEGG R01187; MetaNetX MNXR101574

3. Myo-Inositol 4-Phosphatase (MI4PP), EC 3.1.3.25
   H2O + 1D-myo-inositol 4-phosphate(2-) → myo-inositol + phosphate  (cytosol)
   Genes: SEU_RS10865
   Rhea 30738; KEGG R01186; MetaNetX MNXR101579